A KEGG organism pathway
Organism: Campylobacter lari CCUG 22395 (Prokaryotes > Bacteria > Campylobacterota > Campylobacter)
Genes are placed on KEGG's reference pathway by orthology. The organism may not use every step.

[Reaction sequence 1]
Step 1: L-Glutamate => L-Glutamyl-tRNA(Glu). tRNA(Glu) + L-Glutamate + ATP <=> L-Glutamyl-tRNA(Glu) + Diphosphate + AMP (R05578, EC 6.1.1.17). Catalysed by glutamyl-tRNA synthetase: gltX2 (UPTC4110_1279).
Step 2: L-Glutamyl-tRNA(Glu) => (S)-4-Amino-5-oxopentanoate. L-Glutamyl-tRNA(Glu) + NADPH + H+ <=> (S)-4-Amino-5-oxopentanoate + tRNA(Glu) + NADP+ (R04109, EC 1.2.1.70). Catalysed by glutamyl-tRNA reductase: hemA (UPTC4110_0790).
Step 3: (S)-4-Amino-5-oxopentanoate => 5-Aminolevulinate. 5-Aminolevulinate <=> (S)-4-Amino-5-oxopentanoate (R02272, EC 5.4.3.8). Catalysed by glutamate-1-semialdehyde 2,1-aminomutase: hemL (UPTC4110_0588).
Step 4: 5-Aminolevulinate => Porphobilinogen. 2 5-Aminolevulinate <=> Porphobilinogen + 2 H2O (R00036, EC 4.2.1.24). Catalysed by porphobilinogen synthase: hemB (UPTC4110_1112).
Step 5: Porphobilinogen => Hydroxymethylbilane. 4 Porphobilinogen + H2O <=> Hydroxymethylbilane + 4 Ammonia (R00084, EC 2.5.1.61). Catalysed by hydroxymethylbilane synthase: hemC (UPTC4110_0787).
Step 6: Hydroxymethylbilane => Uroporphyrinogen III. Hydroxymethylbilane <=> Uroporphyrinogen III + H2O (R03165, EC 4.2.1.75). Catalysed by uroporphyrinogen-III synthase: hemD (UPTC4110_1103).
Step 7: Uroporphyrinogen III => Coproporphyrinogen III. Uroporphyrinogen III <=> Coproporphyrinogen III + 4 CO2 (R03197, EC 4.1.1.37). Catalysed by uroporphyrinogen decarboxylase: hemE (UPTC4110_0535).
Step 8: Coproporphyrinogen III => Protoporphyrinogen IX. Coproporphyrinogen III + 2 S-Adenosyl-L-methionine <=> Protoporphyrinogen IX + 2 CO2 + 2 L-Methionine + 2 5'-Deoxyadenosine (R06895, EC 1.3.98.3). Catalysed by oxygen-independent coproporphyrinogen III oxidase: hemN2 (UPTC4110_1114).
Step 9: Protoporphyrinogen IX => Protoporphyrin. Protoporphyrinogen IX + 3 Acceptor <=> Protoporphyrin + 3 Reduced acceptor (R12605, EC 1.3.99.-). Catalysed by protoporphyrinogen IX oxidase: UPTC4110_1539.
Step 10: Protoporphyrin => Heme. Protoporphyrin + Fe2+ <=> Heme + 2 H+ (R00310, EC 4.98.1.1). Catalysed by protoporphyrin/coproporphyrin ferrochelatase: hemH (UPTC4110_1048).

[Further reactions]
- Coproporphyrin III => Fe-coproporphyrin III. Fe-coproporphyrin III + 2 H+ <=> Coproporphyrin III + Fe2+ (R11329, EC 4.99.1.9). Catalysed by protoporphyrin/coproporphyrin ferrochelatase: hemH.
- Uroporphyrinogen I => Coproporphyrinogen I. Uroporphyrinogen I <=> Coproporphyrinogen I + 4 CO2 (R04972, EC 4.1.1.37). Catalysed by uroporphyrinogen decarboxylase: hemE.
- Heme => Biliverdin-IX-delta + Fe2+. Heme + 3 Reduced acceptor + 3 Oxygen <=> Biliverdin-IX-delta + CO + Fe2+ + 3 Acceptor + 3 H2O (R11816, EC 1.14.99.58). Catalysed by heme oxygenase (biliverdin-IX-beta and delta-forming): chuZ (UPTC4110_0680).
- Heme => Biliverdin-IX-beta + Fe2+. Heme + 3 Reduced acceptor + 3 Oxygen <=> Biliverdin-IX-beta + CO + Fe2+ + 3 Acceptor + 3 H2O (R11817, EC 1.14.99.58). Catalysed by heme oxygenase (biliverdin-IX-beta and delta-forming): chuZ.

This pathway is Porphyrin metabolism - Campylobacter lari CCUG 22395.
KEGG pathway clq00860
Class: Metabolism > Metabolism of cofactors and vitamins

[Modules complete in this genome]
- Heme biosynthesis, plants and bacteria, glutamate => heme (M00121)
